Lactobacillus acetotolerans strain UBA5231 (Tjmoutinho/Lactobacillus): Ubiquinone and other terpenoid-quinone biosynthesis
Organism: Lactobacillus acetotolerans
6 reactions.
The model file names no subsystems; reactions are grouped by the subsystem or pathway that their identifiers have in BiGG, VMH, KEGG or MetaCyc, so a group may be only a fragment of its pathway.

reaction | equation | compartment | EC | gene rule | PMID
S-adenosyl-L-methionine:3-(all-trans-octaprenyl)benzene-1,2-diol 2-O-methyltransferase | S-Adenosyl-L-methionine + 2-Octaprenyl-6-hydroxyphenol → S-Adenosyl-homocysteine + H+ + 2-Octaprenyl-6-methoxyphenol | cytosol | 2.1.1.222 | - | -
rxn03397_c | S-Adenosyl-L-methionine + 2-Octaprenyl-6-methoxy-1,4-benzoquinone → S-Adenosyl-homocysteine + H+ + 2-Octaprenyl-3-methyl-6-methoxy-1,4-benzoquinone | cytosol | 2.1.1.201 | - | -
2-Octaprenyl-3-methyl-6-methoxy-1,4-benzoquinone ,NADPH2:oxygen oxidoreductase | NADPH + O2 + H+ + 2-Octaprenyl-3-methyl-6-methoxy-1,4-benzoquinone → H2O + NADP + 2-Octaprenyl-3-methyl-5-hydroxy-6-methoxy-1,4-benzoquinone | cytosol | 1.14.13.- | - | -
3-demethylubiquinone-9 3-o-methyltransferase | S-Adenosyl-L-methionine + 2-Octaprenyl-3-methyl-5-hydroxy-6-methoxy-1,4-benzoquinone → S-Adenosyl-homocysteine + H+ + Ubiquinone-8 | cytosol | 2.1.1.64 | - | -
all-trans-octaprenyl-diphosphate:4-hydroxybenzoate 3-octaprenyltransferase | 4-Hydroxybenzoate + Farnesylfarnesylgeraniol → PPi + H+ + 3-Octaprenyl-4-hydroxybenzoate | cytosol | 2.5.1.-, 2.5.1.39 | - | -
3-octaprenyl-4-hydroxybenzoate carboxy-lyase | H+ + 3-Octaprenyl-4-hydroxybenzoate → CO2 + 2-Octaprenylphenol | cytosol | 4.1.1.- | - | -